athaliana_plastidial_thylakoid_052324 (samseaver/omic_amn_mm): Carbon fixation in photosynthetic organisms
Organism: Arabidopsis thaliana
4 reactions and 11 genes.
The model file names no subsystems; reactions are grouped by the subsystem or pathway that their identifiers have in BiGG, VMH, KEGG or MetaCyc, so a group may be only a fragment of its pathway.

1. ATP:D-ribulose-5-phosphate 1-phosphotransferase, EC 2.7.1.19
   ATP + D-Ribulose5-phosphate <=> ADP + H+ + D-Ribulose 1,5-bisphosphate  (d0)
   Genes: PRK

2. D-Ribulose 1,5-bisphosphate carboxy-lyase (dimerizing), EC 4.1.1.39
   CO2 + D-Ribulose 1,5-bisphosphate + H2O => 2 3-Phosphoglycerate + 2 H+  (d0)
   Genes: rbcL and (RBCS1A or RBCS3B or RBCS2B or RBCS1B)

3. Sedoheptulose 1,7-bisphosphate D-glyceraldehyde-3-phosphate-lyase, EC 4.1.2.-, 4.1.2.13
   Sedoheptulose 1,7-bisphosphate <=> Glycerone-phosphate + D-Erythrose4-phosphate  (d0)
   Genes: PDE345 or FBA1 or FBA2 or FBA4

4. Sedoheptulose 1,7-bisphosphate 1-phosphohydrolase, EC 3.1.3.11, 3.1.3.37
   H2O + Sedoheptulose 1,7-bisphosphate => Phosphate + Sedoheptulose7-phosphate  (d0)
   Genes: SBPASE

Genes: rbcL, RBCS1A, RBCS3B, RBCS2B, RBCS1B, PRK, PDE345, FBA1, FBA2, FBA4, SBPASE